# Lysine biosynthesis - Cupriavidus sp. USMAA2-4
KEGG pathway cuu00300
Organism: Cupriavidus sp. USMAA2-4 (Prokaryotes > Bacteria > Betaproteobacteria > Cupriavidus)
Genes are placed on KEGG's reference pathway by orthology. The organism may not use every step.
Class: Metabolism > Amino acid metabolism

## Lysine biosynthesis, succinyl-DAP pathway, aspartate => lysine (module M00016, complete in this genome)
(1) L-Aspartate => 4-Phospho-L-aspartate. ATP + L-Aspartate <=> ADP + 4-Phospho-L-aspartate (R00480, EC 2.7.2.4). Catalysed by aspartate kinase: BKK79_03840.
(2) 4-Phospho-L-aspartate => L-Aspartate 4-semialdehyde. L-Aspartate 4-semialdehyde + Orthophosphate + NADP+ <=> 4-Phospho-L-aspartate + NADPH + H+ (R02291, EC 1.2.1.11). Catalysed by aspartate-semialdehyde dehydrogenase: BKK79_17130.
(3) L-Aspartate 4-semialdehyde => (2S,4S)-4-Hydroxy-2,3,4,5-tetrahydrodipicolinate. L-Aspartate 4-semialdehyde + Pyruvate <=> (2S,4S)-4-Hydroxy-2,3,4,5-tetrahydrodipicolinate + H2O (R10147, EC 4.3.3.7). Catalysed by 4-hydroxy-tetrahydrodipicolinate synthase: BKK79_04000, BKK79_06045, BKK79_14030, BKK79_32750.
(4) (2S,4S)-4-Hydroxy-2,3,4,5-tetrahydrodipicolinate => 2,3,4,5-Tetrahydrodipicolinate. 2,3,4,5-Tetrahydrodipicolinate + NAD+ + H2O <=> (2S,4S)-4-Hydroxy-2,3,4,5-tetrahydrodipicolinate + NADH + H+ (R04198, EC 1.17.1.8). Catalysed by 4-hydroxy-tetrahydrodipicolinate reductase: BKK79_12935, BKK79_13955, BKK79_26695. Alternatively: 2,3,4,5-Tetrahydrodipicolinate + NADP+ + H2O <=> (2S,4S)-4-Hydroxy-2,3,4,5-tetrahydrodipicolinate + NADPH + H+ (R04199, EC 1.17.1.8). Catalysed by 4-hydroxy-tetrahydrodipicolinate reductase: BKK79_12935, BKK79_13955, BKK79_26695.
(5) 2,3,4,5-Tetrahydrodipicolinate => N-Succinyl-2-L-amino-6-oxoheptanedioate. Succinyl-CoA + 2,3,4,5-Tetrahydrodipicolinate + H2O <=> CoA + N-Succinyl-2-L-amino-6-oxoheptanedioate (R04365, EC 2.3.1.117). Catalysed by 2,3,4,5-tetrahydropyridine-2,6-dicarboxylate N-succinyltransferase: BKK79_03210.
(6) N-Succinyl-2-L-amino-6-oxoheptanedioate <=> N-Succinyl-LL-2,6-diaminoheptanedioate. N-Succinyl-LL-2,6-diaminoheptanedioate + 2-Oxoglutarate <=> N-Succinyl-2-L-amino-6-oxoheptanedioate + L-Glutamate (R04475, EC 2.6.1.17). Catalysed by acetylornithine/N-succinyldiaminopimelate aminotransferase: BKK79_14810; N-succinyldiaminopimelate aminotransferase: BKK79_03205.
(7) N-Succinyl-LL-2,6-diaminoheptanedioate => LL-2,6-Diaminoheptanedioate. N-Succinyl-LL-2,6-diaminoheptanedioate + H2O <=> Succinate + LL-2,6-Diaminoheptanedioate (R02734, EC 3.5.1.18). Catalysed by succinyl-diaminopimelate desuccinylase: BKK79_03225.
(8) LL-2,6-Diaminoheptanedioate <=> meso-2,6-Diaminoheptanedioate (R02735, EC 5.1.1.7). Catalysed by diaminopimelate epimerase: BKK79_09430.
(9) meso-2,6-Diaminoheptanedioate => L-Lysine. meso-2,6-Diaminoheptanedioate <=> L-Lysine + CO2 (R00451, EC 4.1.1.20). Catalysed by diaminopimelate decarboxylase: BKK79_12550.

## Further reactions
- 2-Oxoadipate <=> L-2-Aminoadipate. L-2-Aminoadipate + 2-Oxoglutarate <=> 2-Oxoadipate + L-Glutamate (R01939, EC 2.6.1.39). Catalysed by 2-aminoadipate transaminase: BKK79_16945, BKK79_20760.
- meso-2,6-Diaminoheptanedioate => UDP-N-acetylmuramoyl-L-alanyl-gamma-D-glutamyl-meso-2,6-diaminopimelate. ATP + UDP-N-acetylmuramoyl-L-alanyl-D-glutamate + meso-2,6-Diaminoheptanedioate <=> ADP + Orthophosphate + UDP-N-acetylmuramoyl-L-alanyl-gamma-D-glutamyl-meso-2,6-diaminopimelate (R02788, EC 6.3.2.13). Catalysed by UDP-N-acetylmuramoyl-L-alanyl-D-glutamate--2,6-diaminopimelate ligase: BKK79_13440.
- UDP-N-acetylmuramoyl-L-alanyl-gamma-D-glutamyl-meso-2,6-diaminopimelate => UDP-N-acetylmuramoyl-L-alanyl-D-glutamyl-6-carboxy-L-lysyl-D-alanyl-D-alanine. ATP + UDP-N-acetylmuramoyl-L-alanyl-gamma-D-glutamyl-meso-2,6-diaminopimelate + D-Alanyl-D-alanine <=> ADP + Orthophosphate + UDP-N-acetylmuramoyl-L-alanyl-D-glutamyl-6-carboxy-L-lysyl-D-alanyl-D-alanine (R04617, EC 6.3.2.10). Catalysed by UDP-N-acetylmuramoyl-tripeptide--D-alanyl-D-alanine ligase: BKK79_13445.
- L-Homoserine <=> L-Aspartate 4-semialdehyde. L-Homoserine + NAD+ <=> L-Aspartate 4-semialdehyde + NADH + H+ (R01773, EC 1.1.1.3). Catalysed by homoserine dehydrogenase: BKK79_18705.
- L-Homoserine <=> L-Aspartate 4-semialdehyde. L-Homoserine + NADP+ <=> L-Aspartate 4-semialdehyde + NADPH + H+ (R01775, EC 1.1.1.3). Catalysed by homoserine dehydrogenase: BKK79_18705.

## Modules complete in this genome
- Lysine biosynthesis, succinyl-DAP pathway, aspartate => lysine (M00016)
